Path2Models BMID000000142754: Glutathione metabolism
Organism: Mycobacterium sp. MOTT36Y
14 reactions and 14 genes.
The model assigns no subsystems; reactions are grouped by the KEGG pathway of their KEGG reaction, so a group may be only a fragment of its pathway. Arrows are two-way because the pipeline did not curate directions.

1. 6-phospho-D-gluconate:NADP+ 2-oxidoreductase (decarboxylating), EC 1.1.1.-, 1.1.1.44
   CO(2) + D-ribulose 5-phosphate(2-) + NADPH <-> 6-phosphonatooxy-D-gluconate + NADP(+)  (intracellular)
   Genes: W7S_05640 or W7S_13115

2. D-glucose-6-phosphate:NADP+ 1-oxidoreductase, EC 1.1.1.49
   H(+) + 6-O-phosphono-D-glucono-1,5-lactone + NADPH <-> NADP(+) + beta-D-glucose 6-phosphate(2-)  (intracellular)
   Genes: W7S_05635 or W7S_12345 or W7S_15960

3. Isocitrate:NADP+ oxidoreductase (decarboxylating), EC 1.1.1.42
   CO(2) + 2-oxoglutarate + NADPH <-> NADP(+) + isocitrate(3-)  (intracellular)
   Genes: W7S_20855 or W7S_20860

4. glutathione:NADP+ oxidoreductase, EC 1.6.4.2, 1.8.1.7
   H(+) + glutathione disulfide(2-) + NADPH <-> NADP(+) + 2 glutathione  (intracellular)
   Genes: W7S_17690

5. glutathione:hydrogen-peroxide oxidoreductase, EC 1.11.1.9
   hydrogen peroxide + 2 glutathione <-> glutathione disulfide(2-) + 2 H2O  (intracellular)
   Genes: W7S_19815

6. glutathione gamma-glutamylaminopeptidase, EC 2.3.2.2, 3.4.11.4, 3.4.19.13
   H2O + glutathione <-> L-cysteinylglycine + L-glutamate  (intracellular)
   Genes: W7S_03000

7. L-cysteinylglycine dipeptidase, EC 3.4.11.1, 3.4.11.2, 3.4.11.23, 3.4.13.-, 3.4.13.18, 3.4.13.3
   H2O + L-cysteinylglycine <-> glycine + L-cysteine zwitterion  (intracellular)
   Genes: W7S_07500 or W7S_10590

8. L-glutamate:L-cysteine gamma-ligase (ADP-forming), EC 6.3.2.2
   H(+) + L-gamma-glutamyl-L-cysteinate(1-) + ADP + phosphate <-> ATP + L-cysteine zwitterion + L-glutamate  (intracellular)
   Genes: W7S_01730

9. (5-Glutamyl)-peptide:amino-acid 5-glutamyltransferase, EC 2.3.2.2
   H2O + R-S-Glutathione <-> H(+) + R-S-Cysteinylglycine + L-glutamate  (intracellular)
   Genes: W7S_03000

10. R04951, EC 3.4.11.1, 3.4.11.2, 3.4.11.23, 3.4.13.-
   H2O + R-S-Cysteinylglycine <-> S-alkyl-L-cysteine + glycine  (intracellular)
   Genes: W7S_07500 or W7S_10590

11. glutathione:L-amino-acid 5-glutamyltransferase, EC 2.3.2.2
   H(+) + an L-amino acid + glutathione <-> 5-L-glutamyl amino acid + L-cysteinylglycine  (intracellular)
   Genes: W7S_03000

12. S-adenosylmethioninamine:spermidine 3-aminopropyltransferase, EC 2.5.1.16, 2.5.1.22
   H(+) + 5'-S-methyl-5'-thioadenosine + spermine(4+) <-> spermidine(3+) + S-adenosylmethioninaminium  (intracellular)
   Genes: W7S_16615

13. S-adenosylmethioninamine:putrescine 3-aminopropyltransferase, EC 2.5.1.16
   H(+) + spermidine(3+) + 5'-S-methyl-5'-thioadenosine <-> putrescine + S-adenosylmethioninaminium  (intracellular)
   Genes: W7S_16615

14. S-adenosylmethioninamine:cadaverine 3-aminopropyltransferase, EC 2.5.1.16
   H(+) + 5'-S-methyl-5'-thioadenosine + aminopropylcadaverine <-> S-adenosylmethioninaminium + cadaverine  (intracellular)
   Genes: W7S_16615